bin1_SPAdes_re-assembly_contigs.fa_assembly.RAST.mdl (vicru93/Community-scale-metabolic-modelling-in-AD): Propanoate metabolism
Organism: an organism or community that the file does not name
5 reactions and 16 genes.
The model file names no subsystems; reactions are grouped by the subsystem or pathway that their identifiers have in BiGG, VMH, KEGG or MetaCyc, so a group may be only a fragment of its pathway.

1. (S)-methylmalonyl-CoA carboxy-lyase (propanoyl-CoA-forming) (rxn00672_c0), EC 4.1.1.41, 7.2.4.3, 4.1.1.94
   H+ + D-methylmalonyl-CoA -> CO2 + Propionyl-CoA  (cytosol)
   Genes: bin1_SPAdes_re-assembly_contigs.fa_assembly.RAST.CDS.80_mRNA and bin1_SPAdes_re-assembly_contigs.fa_assembly.RAST.CDS.80
   Rhea 21399; KEGG R00923; MetaNetX MNXR101656

2. propanoyl-CoA:phosphate propanoyltransferase (rxn00670_c0), EC 2.3.1.8, 2.3.1.222, 2.3.1.-
   Phosphate + Propionyl-CoA <-> CoA + Propionyl phosphate  (cytosol)
   Genes: bin1_SPAdes_re-assembly_contigs.fa_assembly.RAST.CDS.193 and bin1_SPAdes_re-assembly_contigs.fa_assembly.RAST.CDS.2067_mRNA and bin1_SPAdes_re-assembly_contigs.fa_assembly.RAST.CDS.193_mRNA and bin1_SPAdes_re-assembly_contigs.fa_assembly.RAST.CDS.2067
   Rhea 28049, 28047; KEGG R00921; MetaNetX MNXR102416

3. aldose reductase (methylglyoxal) (rxn01832_c0), EC 1.1.1.-
   NADPH + H+ + 2-Oxopropanal <-> NADP + Acetol  (cytosol)
   Genes: bin1_SPAdes_re-assembly_contigs.fa_assembly.RAST.CDS.1653 and bin1_SPAdes_re-assembly_contigs.fa_assembly.RAST.CDS.1653_mRNA
   Rhea 27988, 27989; KEGG R02528; MetaNetX MNXR95788

4. Propane-1,3-diol:NAD+ 1-oxidoreductase (rxn01710_c0), EC 1.1.1.1, 1.1.1.202
   NADH + H+ + Propanal <-> NAD + Optal  (cytosol)
   Genes: bin1_SPAdes_re-assembly_contigs.fa_assembly.RAST.CDS.113 and bin1_SPAdes_re-assembly_contigs.fa_assembly.RAST.CDS.764 and bin1_SPAdes_re-assembly_contigs.fa_assembly.RAST.CDS.113_mRNA and bin1_SPAdes_re-assembly_contigs.fa_assembly.RAST.CDS.764_mRNA and bin1_SPAdes_re-assembly_contigs.fa_assembly.RAST.CDS.1559_mRNA and bin1_SPAdes_re-assembly_contigs.fa_assembly.RAST.CDS.1559
   Rhea 50707; KEGG R02377; MetaNetX MNXR95727

5. 2-oxobutanoate:ferredoxin 2-oxidoreductase (CoA-propanoylating) (rxn14178_c0), EC 1.2.7.1, 1.2.7.2
   CoA + 2-Oxobutyrate + 2 Oxidizedferredoxin -> CO2 + H+ + Propionyl-CoA + 2 Reducedferredoxin  (cytosol)
   Genes: bin1_SPAdes_re-assembly_contigs.fa_assembly.RAST.CDS.588 and bin1_SPAdes_re-assembly_contigs.fa_assembly.RAST.CDS.588_mRNA
   KEGG R01199; MetaNetX MNXR106860